Miscellaneous in Salmonella enterica subsp enterica serovar Enteritidis str 648905 5 18
Subsystem of AGORA2 Salmonella enterica subsp enterica serovar Enteritidis str 648905 5 18, a genome-scale metabolic model of Salmonella enterica subsp enterica serovar Enteritidis str 648905 5 18, version 2.01. It holds 16 reactions and 31 genes.

reaction | equation | compartment | EC | gene rule | PMID
ADP:alpha-D-aldose-1-phosphate adenylyltransferase | ADP + beta-L-Aldose 1-phosphate <-> ADP-aldose + phosphate | cytosol | - | WP_001092251.1 | -
Amide hydrolase | Amide + H2O <-> R total + Ammonium | cytosol | - | SEEE5518_RS32515 or WP_000800208.1 | -
cyclic 2,3-diphosphoglycerate synthase | 2,3-bisphosphonato-D-glycerate(5-) + ATP + H+ <-> ADP + Cyclic 2,3-bisphospho-D-glycerate + phosphate | cytosol | - | WP_001219253.1 or SEEE5518_RS36085 | -
D-Glyceraldehyde 3-phosphate phosphatase | L-arginine + Glyceraldehyde 3-phosphate <-> H+ + L-N2-(2-Carboxyethyl)arginine + phosphate | cytosol | - | SEEE5518_RS43450 or WP_000357287.1 | -
Carboxylic Acid Dissociation | CO2 + H2O <-> H+ + Bicarbonate | cytosol | 4.2.1.1 | (SEEE5518_RS25680 or SEEE5518_RS43845 or WP_001541566.1) or WP_000651591.1 | -
Peptidylproline Cis-Trans-Isomerase | Peptidylproline-(Omega=0) <-> Peptidylproline-(Omega=180) | cytosol | 5.2.1.8 | WP_000969434.1 or WP_000861341.1 | -
Aminoacyl-tRNA Aminoacylhydrolase | N-Substituted-Aminoacyl-tRNA + H2O -> N-Substituted-Amino-Acid + tRNA | cytosol | 3.1.1.29 | SEEE5518_RS37430 | -
2-Oxo-acid carboxy-lyase | 2-Oxocarboxylate + H+ <-> Aldehyde + CO2 | cytosol | - | SEEE5518_RS27110 | -
primary_alcohol:NAD+ oxidoreductase | Primary alcohol + NAD+ <-> Aldehyde + H+ + NADH | cytosol | - | WP_000645184.1 or SEEE5518_RS33580 or SEEE5518_RS34585 or SEEE5518_RS37840 or WP_000864924.1 or WP_000152558.1 | -
alcohol:NAD+ oxidoreductase | 2-Hydroxymethylnaphthalene + NAD+ <-> 2-Naphthaldehyde + H+ + NADH | cytosol | - | SEEE5518_RS34585 or SEEE5518_RS33580 or WP_000645184.1 or SEEE5518_RS37840 or WP_000152558.1 or WP_000864924.1 | -
alcohol:NAD+ oxidoreductase | 1-Hydroxymethylnaphthalene + NAD+ <-> 1-Naphthaldehyde + H+ + NADH | cytosol | - | WP_000152558.1 or WP_000864924.1 or SEEE5518_RS33580 or SEEE5518_RS34585 or WP_000645184.1 or SEEE5518_RS37840 | -
Orthophosphoric-monoester phosphohydrolase (alkaline optimum) | H2O + Phosphate monoester <-> H+ + alcohol + phosphate | cytosol | - | WP_000217902.1 or WP_000985570.1 | -
NAD+:peptide-diphthamide N-(ADP-D-ribosyl)transferase | NAD+ + Peptide diphthamide <-> H+ + Nicotinamide + Peptide N-(ADP-D-ribosyl)diphthamide | cytosol | - | WP_000477838.1 or SEEE5518_RS42300 | -
[Acetyl-CoA carboxylase] phosphate phosphohydrolase | [Acetyl-CoA carboxylase] phosphate + H2O <-> [Acetyl-CoA carboxylase] + H+ + phosphate | cytosol | - | WP_000482226.1 | -
Peroxidase (Multiple Substrates) | Hydrogen peroxide + methanol -> formaldehyde + 2 H2O | cytosol | 1.11.1.21, 1.11.1.6, 1.11.1.7 | (WP_000019109.1 or SEEE5518_RS32580 or SEEE5518_RS31520 or WP_000488349.1) or (SEEE5518_RS32580 or WP_000244731.1) | -
Secondary_alcohol:NAD+ oxidoreductase | Secondary alcohol + NAD+ <-> H+ + Ketone + NADH | cytosol | - | SEEE5518_RS34585 or SEEE5518_RS33580 or WP_000645184.1 or SEEE5518_RS37840 or WP_000152558.1 or WP_000864924.1 | -

Genes: WP_001092251.1, SEEE5518_RS32515, WP_000800208.1, WP_001219253.1, SEEE5518_RS36085, SEEE5518_RS43450, WP_000357287.1, SEEE5518_RS25680, SEEE5518_RS43845, WP_001541566.1, WP_000651591.1, WP_000969434.1, WP_000861341.1, SEEE5518_RS37430, SEEE5518_RS27110, SEEE5518_RS34585, SEEE5518_RS33580, WP_000645184.1, SEEE5518_RS37840, WP_000152558.1, WP_000864924.1, WP_000217902.1, WP_000985570.1, WP_000477838.1, SEEE5518_RS42300, WP_000482226.1, WP_000019109.1, SEEE5518_RS32580, SEEE5518_RS31520, WP_000488349.1, WP_000244731.1